Bifidobacterium shunt in an organism or community that the file does not name
Subsystem of azospira_genomic (mishakula-group/community_sampling), a genome-scale metabolic model of an organism or community that the file does not name. It holds 67 reactions and 15 genes.
The model file names no subsystems; reactions are grouped by the subsystem or pathway that their identifiers have in BiGG, VMH, KEGG or MetaCyc, so a group may be only a fragment of its pathway.

reaction | equation | compartment | EC | gene rule | PMID
2-phospho-D-glycerate hydro-lyase (phosphoenolpyruvate-forming) | 2-Phospho-D-glycerate0 [oryzae_c] + 0.01 oryzae_ENO_oryzae_c upper bound [fraction_reaction] ⇌ H2O0 [oryzae_c] + Phosphoenolpyruvate0 [oryzae_c] + 0.01 oryzae_ENO_oryzae_c lower bound [fraction_reaction] | several | 4.2.1.11 | oryzae_NC_016616_1_2471841_2473121 | -
3-Phospho-D-erythronate hydro-lyase | 3-Phospho-D-erythronate0 [oryzae_c] + 0.01 oryzae_rxn02936_oryzae_c0_oryzae_c upper bound [fraction_reaction] ⇌ H2O0 [oryzae_c] + Phosphoenol-4-deoxy-3-tetrulosonate0 [oryzae_c] + 0.01 oryzae_rxn02936_oryzae_c0_oryzae_c lower bound [fraction_reaction] | several | 4.2.1.11 | oryzae_NC_016616_1_2471841_2473121 | -
ATP:pyruvate 2-O-phosphotransferase | H+0 [oryzae_c] + ADP0 [oryzae_c] + Phosphoenolpyruvate0 [oryzae_c] + 0.01 oryzae_PYK_oryzae_c lower bound [fraction_reaction] → Pyruvate0 [oryzae_c] + ATP0 [oryzae_c] | several | 2.7.1.40 | NC_016616_1_50827_49415 | -
ATP:D-glucose 6-phosphotransferase | D-Glucose0 [oryzae_c] + ATP0 [oryzae_c] + 0.01 oryzae_HEX1_oryzae_c upper bound [fraction_reaction] → H+0 [oryzae_c] + ADP0 [oryzae_c] + D-glucose-6-phosphate0 [oryzae_c] | several | 2.7.1.1, 2.7.1.2 | - | -
ATP:acetate phosphotransferase | ATP0 [oryzae_c] + Acetate0 [oryzae_c] + 0.01 oryzae_ACKr_oryzae_c upper bound [fraction_reaction] ⇌ ADP0 [oryzae_c] + Acetylphosphate0 [oryzae_c] + 0.01 oryzae_ACKr_oryzae_c lower bound [fraction_reaction] | several | 2.7.2.1 | oryzae_NC_016616_1_3245257_3246423 | -
ATP:propanoate phosphotransferase | ATP0 [oryzae_c] + Propionate0 [oryzae_c] + 0.01 oryzae_rxn00985_oryzae_c0_oryzae_c upper bound [fraction_reaction] ⇌ ADP0 [oryzae_c] + Propionyl phosphate0 [oryzae_c] + 0.01 oryzae_rxn00985_oryzae_c0_oryzae_c lower bound [fraction_reaction] | several | 2.7.2.15, 2.7.2.1 | oryzae_NC_016616_1_3245257_3246423 | -
ATP:3-phospho-D-glycerate 1-phosphotransferase | ATP0 [oryzae_c] + 3-Phosphoglycerate0 [oryzae_c] + 0.01 oryzae_PGK_oryzae_c upper bound [fraction_reaction] ⇌ ADP0 [oryzae_c] + 1,3-Bisphospho-D-glycerate0 [oryzae_c] + 0.01 oryzae_PGK_oryzae_c lower bound [fraction_reaction] | several | 2.7.2.3 | oryzae_NC_016616_1_1625374_1624199 | -
D-glyceraldehyde-3-phosphate:NAD+ oxidoreductase (phosphorylating) | Phosphate0 [oryzae_c] + NAD0 [oryzae_c] + Glyceraldehyde3-phosphate0 [oryzae_c] + 0.01 oryzae_GAPD_oryzae_c upper bound [fraction_reaction] ⇌ H+0 [oryzae_c] + NADH0 [oryzae_c] + 1,3-Bisphospho-D-glycerate0 [oryzae_c] + 0.01 oryzae_GAPD_oryzae_c lower bound [fraction_reaction] | several | 1.2.1.12 | oryzae_NC_016616_1_1626455_1625463 or oryzae_NC_016616_1_1628472_1627462 | -
GTP:pyruvate 2-O-phosphotransferase | H+0 [oryzae_c] + Phosphoenolpyruvate0 [oryzae_c] + GDP0 [oryzae_c] + 0.01 oryzae_GTPOPm_oryzae_c lower bound [fraction_reaction] → Pyruvate0 [oryzae_c] + GTP0 [oryzae_c] | several | 2.7.1.40 | NC_016616_1_50827_49415 | -
(S)-Lactate:NAD+ oxidoreductase | NAD0 [oryzae_c] + L-Lactate0 [oryzae_c] + 0.01 oryzae_LDH_L_oryzae_c upper bound [fraction_reaction] ⇌ H+0 [oryzae_c] + Pyruvate0 [oryzae_c] + NADH0 [oryzae_c] + 0.01 oryzae_LDH_L_oryzae_c lower bound [fraction_reaction] | several | 1.1.1.27 | oryzae_NC_016616_1_124745_123468 or oryzae_NC_016616_1_1660091_1660810 or oryzae_NC_016616_1_1660882_1662288 | -
CTP:pyruvate 2-O-phosphotransferase | H+0 [oryzae_c] + Phosphoenolpyruvate0 [oryzae_c] + CDP0 [oryzae_c] + 0.01 oryzae_PYK4_oryzae_c lower bound [fraction_reaction] → Pyruvate0 [oryzae_c] + CTP0 [oryzae_c] | several | 2.7.1.40 | NC_016616_1_50827_49415 | -
UTP:pyruvate 2-O-phosphotransferase | H+0 [oryzae_c] + UDP0 [oryzae_c] + Phosphoenolpyruvate0 [oryzae_c] + 0.01 oryzae_PYK2_oryzae_c lower bound [fraction_reaction] → Pyruvate0 [oryzae_c] + UTP0 [oryzae_c] | several | 2.7.1.40 | NC_016616_1_50827_49415 | -
ITP:pyruvate 2-O-phosphotransferase | H+0 [oryzae_c] + Phosphoenolpyruvate0 [oryzae_c] + IDP0 [oryzae_c] + 0.01 oryzae_PYK5_oryzae_c lower bound [fraction_reaction] → Pyruvate0 [oryzae_c] + ITP0 [oryzae_c] | several | 2.7.1.40 | NC_016616_1_50827_49415 | -
ITP:D-glucose 6-phosphotransferase | D-Glucose0 [oryzae_c] + ITP0 [oryzae_c] + 0.01 oryzae_r0354_oryzae_c upper bound [fraction_reaction] → H+0 [oryzae_c] + D-glucose-6-phosphate0 [oryzae_c] + IDP0 [oryzae_c] | several | 2.7.1.1, 2.7.1.2 | - | -
D-glucose-6-phosphate aldose-ketose-isomerase | D-glucose-6-phosphate0 [oryzae_c] + 0.01 oryzae_rxn00558_oryzae_c0_oryzae_c upper bound [fraction_reaction] ⇌ D-fructose-6-phosphate0 [oryzae_c] + 0.01 oryzae_rxn00558_oryzae_c0_oryzae_c lower bound [fraction_reaction] | several | 5.3.1.9 | oryzae_NC_016616_1_1297474_1299084 | -
D-Fructose 6-phosphate:D-glyceraldehyde-3-phosphate glycolaldehyde transferase | D-fructose-6-phosphate0 [oryzae_c] + Glyceraldehyde3-phosphate0 [oryzae_c] + 0.01 oryzae_rxn00785_oryzae_c0_oryzae_c upper bound [fraction_reaction] ⇌ D-Xylulose5-phosphate0 [oryzae_c] + D-Erythrose4-phosphate0 [oryzae_c] + 0.01 oryzae_rxn00785_oryzae_c0_oryzae_c lower bound [fraction_reaction] | several | 2.2.1.1 | oryzae_NC_016616_1_1630498_1628540 | -
sedoheptulose-7-phosphate:D-glyceraldehyde-3-phosphate glyceronetransferase | Glyceraldehyde3-phosphate0 [oryzae_c] + Sedoheptulose7-phosphate0 [oryzae_c] + 0.01 oryzae_rxn01333_oryzae_c0_oryzae_c upper bound [fraction_reaction] ⇌ D-fructose-6-phosphate0 [oryzae_c] + D-Erythrose4-phosphate0 [oryzae_c] + 0.01 oryzae_rxn01333_oryzae_c0_oryzae_c lower bound [fraction_reaction] | several | 2.2.1.2 | - | -
beta-D-Glucose 6-phosphate ketol-isomerase | beta-D-Glucose 6-phosphate0 [oryzae_c] + 0.01 oryzae_rxn02380_oryzae_c0_oryzae_c upper bound [fraction_reaction] ⇌ D-fructose-6-phosphate0 [oryzae_c] + 0.01 oryzae_rxn02380_oryzae_c0_oryzae_c lower bound [fraction_reaction] | several | 5.3.1.9 | oryzae_NC_016616_1_1297474_1299084 | -
beta-D-Fructose 6-phosphate:D-glyceraldehyde-3-phosphate glycolaldehyde transferase | Glyceraldehyde3-phosphate0 [oryzae_c] + beta-D-Fructose 6-phosphate0 [oryzae_c] + 0.01 oryzae_rxn15271_oryzae_c0_oryzae_c upper bound [fraction_reaction] ⇌ D-Xylulose5-phosphate0 [oryzae_c] + D-Erythrose4-phosphate0 [oryzae_c] + 0.01 oryzae_rxn15271_oryzae_c0_oryzae_c lower bound [fraction_reaction] | several | 2.2.1.1 | oryzae_NC_016616_1_1630498_1628540 | -
D-Ribulose-5-phosphate 3-epimerase | D-Ribulose5-phosphate0 [oryzae_c] + 0.01 oryzae_RPE_oryzae_c upper bound [fraction_reaction] ⇌ D-Xylulose5-phosphate0 [oryzae_c] + 0.01 oryzae_RPE_oryzae_c lower bound [fraction_reaction] | several | 5.1.3.1 | oryzae_NC_016616_1_220543_219851 | -
D-Xylulose 5-phosphate D-glyceraldehyde-3-phosphate-lyase (adding phosphate; acetyl-phosphate-forming) | Phosphate0 [oryzae_c] + D-Xylulose5-phosphate0 [oryzae_c] + 0.01 oryzae_rxn01187_oryzae_c0_oryzae_c upper bound [fraction_reaction] → H2O0 [oryzae_c] + Acetylphosphate0 [oryzae_c] + Glyceraldehyde3-phosphate0 [oryzae_c] | several | 4.1.2.9 | oryzae_NC_016616_1_427752_430100 | -
Sedoheptulose-7-phosphate:D-glyceraldehyde-3-phosphate glycolaldehyde transferase | Glyceraldehyde3-phosphate0 [oryzae_c] + Sedoheptulose7-phosphate0 [oryzae_c] + 0.01 oryzae_rxn01200_oryzae_c0_oryzae_c upper bound [fraction_reaction] ⇌ ribose-5-phosphate0 [oryzae_c] + D-Xylulose5-phosphate0 [oryzae_c] + 0.01 oryzae_rxn01200_oryzae_c0_oryzae_c lower bound [fraction_reaction] | several | 2.2.1.1 | oryzae_NC_016616_1_1630498_1628540 | -
D-ribose-5-phosphate aldose-ketose-isomerase | ribose-5-phosphate0 [oryzae_c] + 0.01 oryzae_rxn00777_oryzae_c0_oryzae_c upper bound [fraction_reaction] ⇌ D-Ribulose5-phosphate0 [oryzae_c] + 0.01 oryzae_rxn00777_oryzae_c0_oryzae_c lower bound [fraction_reaction] | several | 5.3.1.6 | oryzae_NC_016616_1_1646902_1646237 | -
D-ribose-5-phosphate aldose-ketose-isomerase | alpha-D-Ribose 5-phosphate0 [oryzae_c] + 0.01 oryzae_rxn15114_oryzae_c0_oryzae_c upper bound [fraction_reaction] ⇌ D-Ribulose5-phosphate0 [oryzae_c] + 0.01 oryzae_rxn15114_oryzae_c0_oryzae_c lower bound [fraction_reaction] | several | 5.3.1.6 | oryzae_NC_016616_1_1646902_1646237 | -
sedoheptulose-7-phosphate:D-glyceraldehyde-3-phosphate glycolaldehydetransferase | ribose-5-phosphate0 [oryzae_c] + Aminofructose 6-phosphate0 [oryzae_c] + 0.01 oryzae_rxn04443_oryzae_c0_oryzae_c upper bound [fraction_reaction] ⇌ Sedoheptulose7-phosphate0 [oryzae_c] + Iminoerythrose 4-phosphate0 [oryzae_c] + 0.01 oryzae_rxn04443_oryzae_c0_oryzae_c lower bound [fraction_reaction] | several | 2.2.1.1 | oryzae_NC_016616_1_1630498_1628540 | -
sedoheptulose-7-phosphate:D-glyceraldehyde-3-phosphate glycolaldehydetransferase | Aminofructose 6-phosphate0 [oryzae_c] + alpha-D-Ribose 5-phosphate0 [oryzae_c] + 0.01 oryzae_rxn15630_oryzae_c0_oryzae_c upper bound [fraction_reaction] ⇌ Sedoheptulose7-phosphate0 [oryzae_c] + Iminoerythrose 4-phosphate0 [oryzae_c] + 0.01 oryzae_rxn15630_oryzae_c0_oryzae_c lower bound [fraction_reaction] | several | 2.2.1.1 | oryzae_NC_016616_1_1630498_1628540 | -
D-Sedoheptulose-7-phosphate:thiamin diphosphate glycolaldehydetransferase | TPP0 [oryzae_c] + Sedoheptulose7-phosphate0 [oryzae_c] + 0.01 oryzae_rxn04678_oryzae_c0_oryzae_c upper bound [fraction_reaction] ⇌ ribose-5-phosphate0 [oryzae_c] + 2-(1,2-Dihydroxyethyl)-TPP0 [oryzae_c] + 0.01 oryzae_rxn04678_oryzae_c0_oryzae_c lower bound [fraction_reaction] | several | 2.2.1.1 | oryzae_NC_016616_1_1630498_1628540 | -
D-xylulose-5-phosphate:thiamin diphosphate glycolaldehydetransferase | TPP0 [oryzae_c] + D-Xylulose5-phosphate0 [oryzae_c] + 0.01 oryzae_rxn04676_oryzae_c0_oryzae_c upper bound [fraction_reaction] ⇌ Glyceraldehyde3-phosphate0 [oryzae_c] + 2-(1,2-Dihydroxyethyl)-TPP0 [oryzae_c] + 0.01 oryzae_rxn04676_oryzae_c0_oryzae_c lower bound [fraction_reaction] | several | 2.2.1.1 | oryzae_NC_016616_1_1630498_1628540 | -
D-Sedoheptulose-7-phosphate:thiamin diphosphate glycolaldehydetransferase | TPP0 [oryzae_c] + Sedoheptulose7-phosphate0 [oryzae_c] + 0.01 oryzae_rxn15640_oryzae_c0_oryzae_c upper bound [fraction_reaction] ⇌ 2-(1,2-Dihydroxyethyl)-TPP0 [oryzae_c] + alpha-D-Ribose 5-phosphate0 [oryzae_c] + 0.01 oryzae_rxn15640_oryzae_c0_oryzae_c lower bound [fraction_reaction] | several | 2.2.1.1 | oryzae_NC_016616_1_1630498_1628540 | -
Sedoheptulose-7-phosphate:D-glyceraldehyde-3-phosphate glycolaldehyde transferase | Glyceraldehyde3-phosphate0 [oryzae_c] + Sedoheptulose7-phosphate0 [oryzae_c] + 0.01 oryzae_rxn15228_oryzae_c0_oryzae_c upper bound [fraction_reaction] ⇌ D-Xylulose5-phosphate0 [oryzae_c] + alpha-D-Ribose 5-phosphate0 [oryzae_c] + 0.01 oryzae_rxn15228_oryzae_c0_oryzae_c lower bound [fraction_reaction] | several | 2.2.1.1 | oryzae_NC_016616_1_1630498_1628540 | -
alpha-D-Glucose 6-phosphate ketol-isomerase | D-glucose-6-phosphate0 [oryzae_c] + 0.01 oryzae_rxn01977_oryzae_c0_oryzae_c upper bound [fraction_reaction] ⇌ beta-D-Glucose 6-phosphate0 [oryzae_c] + 0.01 oryzae_rxn01977_oryzae_c0_oryzae_c lower bound [fraction_reaction] | several | 5.3.1.9 | oryzae_NC_016616_1_1297474_1299084 | -
dATP:pyruvate 2-O-phosphotransferase | H+0 [oryzae_c] + Phosphoenolpyruvate0 [oryzae_c] + dADP0 [oryzae_c] + 0.01 oryzae_DAPOP_oryzae_c lower bound [fraction_reaction] → Pyruvate0 [oryzae_c] + dATP0 [oryzae_c] | several | 2.7.1.40 | NC_016616_1_50827_49415 | -
dATP:D-glucose 6-phosphotransferase | D-Glucose0 [oryzae_c] + dATP0 [oryzae_c] + 0.01 oryzae_r0355_oryzae_c upper bound [fraction_reaction] → H+0 [oryzae_c] + D-glucose-6-phosphate0 [oryzae_c] + dADP0 [oryzae_c] | several | 2.7.1.1, 2.7.1.2 | - | -
dGTP:pyruvate 2-O-phosphotransferase | H+0 [oryzae_c] + Phosphoenolpyruvate0 [oryzae_c] + dGDP0 [oryzae_c] + 0.01 oryzae_AGPOP_oryzae_c lower bound [fraction_reaction] → Pyruvate0 [oryzae_c] + dGTP0 [oryzae_c] | several | 2.7.1.40 | NC_016616_1_50827_49415 | -
NTP:pyruvate O2-phosphotransferase | H+0 [oryzae_c] + Phosphoenolpyruvate0 [oryzae_c] + NDP0 [oryzae_c] + 0.01 oryzae_rxn01667_oryzae_c0_oryzae_c lower bound [fraction_reaction] → Pyruvate0 [oryzae_c] + NTP0 [oryzae_c] | several | 2.7.1.40 | NC_016616_1_50827_49415 | -
3-Mercaptolactate:NAD+ oxidoreductase | NAD0 [oryzae_c] + 3-Mercaptolactate0 [oryzae_c] + 0.01 oryzae_rxn02228_oryzae_c0_oryzae_c upper bound [fraction_reaction] ⇌ H+0 [oryzae_c] + NADH0 [oryzae_c] + Mercaptopyruvate0 [oryzae_c] + 0.01 oryzae_rxn02228_oryzae_c0_oryzae_c lower bound [fraction_reaction] | several | 1.1.1.27 | oryzae_NC_016616_1_124745_123468 or oryzae_NC_016616_1_1660091_1660810 or oryzae_NC_016616_1_1660882_1662288 | -
dATP:D-fructose 6-phosphotransferase | D-Fructose0 [oryzae_c] + dATP0 [oryzae_c] + 0.01 oryzae_rxn00842_oryzae_c0_oryzae_c upper bound [fraction_reaction] → H+0 [oryzae_c] + D-fructose-6-phosphate0 [oryzae_c] + dADP0 [oryzae_c] | several | 2.7.1.1, 2.7.1.2 | - | -
dATP:D-mannose 6-phosphotransferase | dATP0 [oryzae_c] + D-Mannose0 [oryzae_c] + 0.01 oryzae_r0361_oryzae_c upper bound [fraction_reaction] → H+0 [oryzae_c] + D-mannose-6-phosphate0 [oryzae_c] + dADP0 [oryzae_c] | several | 2.7.1.1, 2.7.1.2 | - | -
dATP:D-glucosamine 6-phosphotransferase | dATP0 [oryzae_c] + GLUM0 [oryzae_c] + 0.01 oryzae_r0364_oryzae_c upper bound [fraction_reaction] → H+0 [oryzae_c] + D-Glucosamine phosphate0 [oryzae_c] + dADP0 [oryzae_c] | several | 2.7.1.1, 2.7.1.2 | - | -
dATP:D-glucose 6-phosphotransferase | dATP0 [oryzae_c] + alpha-D-Glucose0 [oryzae_c] + 0.01 oryzae_rxn15148_oryzae_c0_oryzae_c upper bound [fraction_reaction] → H+0 [oryzae_c] + dADP0 [oryzae_c] + alpha-D-Glucose 6-phosphate0 [oryzae_c] | several | 2.7.1.1, 2.7.1.2 | - | -
alpha-D-Glucose 6-phosphate ketol-isomerase | alpha-D-Glucose 6-phosphate0 [oryzae_c] + 0.01 oryzae_rxn15364_oryzae_c0_oryzae_c upper bound [fraction_reaction] ⇌ beta-D-Fructose 6-phosphate0 [oryzae_c] + 0.01 oryzae_rxn15364_oryzae_c0_oryzae_c lower bound [fraction_reaction] | several | 5.3.1.9 | oryzae_NC_016616_1_1297474_1299084 | -
dATP:D-glucose 6-phosphotransferase | dATP0 [oryzae_c] + beta-D-Glucose0 [oryzae_c] + 0.01 oryzae_rxn15149_oryzae_c0_oryzae_c upper bound [fraction_reaction] → H+0 [oryzae_c] + dADP0 [oryzae_c] + beta-D-Glucose 6-phosphate0 [oryzae_c] | several | 2.7.1.1, 2.7.1.2 | - | -
dATP:D-fructose 6-phosphotransferase | D-Fructose0 [oryzae_c] + dATP0 [oryzae_c] + 0.01 oryzae_rxn15150_oryzae_c0_oryzae_c upper bound [fraction_reaction] → H+0 [oryzae_c] + dADP0 [oryzae_c] + beta-D-Fructose 6-phosphate0 [oryzae_c] | several | 2.7.1.1, 2.7.1.2 | - | -
dATP:D-mannose 6-phosphotransferase | dATP0 [oryzae_c] + alpha-D-Mannose0 [oryzae_c] + 0.01 oryzae_rxn15180_oryzae_c0_oryzae_c upper bound [fraction_reaction] → H+0 [oryzae_c] + D-mannose-6-phosphate0 [oryzae_c] + dADP0 [oryzae_c] | several | 2.7.1.1, 2.7.1.2 | - | -
dATP:D-mannose 6-phosphotransferase | dATP0 [oryzae_c] + beta-D-Mannose0 [oryzae_c] + 0.01 oryzae_rxn15181_oryzae_c0_oryzae_c upper bound [fraction_reaction] → H+0 [oryzae_c] + D-mannose-6-phosphate0 [oryzae_c] + dADP0 [oryzae_c] | several | 2.7.1.1, 2.7.1.2 | - | -
dATP:D-glucosamine 6-phosphotransferase | dATP0 [oryzae_c] + beta-D-Glucosamine0 [oryzae_c] + 0.01 oryzae_rxn15288_oryzae_c0_oryzae_c upper bound [fraction_reaction] → H+0 [oryzae_c] + D-Glucosamine phosphate0 [oryzae_c] + dADP0 [oryzae_c] | several | 2.7.1.1, 2.7.1.2 | - | -
ITP:D-fructose 6-phosphotransferase | ITP0 [oryzae_c] + D-Fructose0 [oryzae_c] + 0.01 oryzae_rxn00635_oryzae_c0_oryzae_c upper bound [fraction_reaction] → H+0 [oryzae_c] + IDP0 [oryzae_c] + D-fructose-6-phosphate0 [oryzae_c] | several | 2.7.1.1, 2.7.1.2 | - | -
ITP:D-mannose 6-phosphotransferase | ITP0 [oryzae_c] + D-Mannose0 [oryzae_c] + 0.01 oryzae_r0360_oryzae_c upper bound [fraction_reaction] → H+0 [oryzae_c] + IDP0 [oryzae_c] + D-mannose-6-phosphate0 [oryzae_c] | several | 2.7.1.1, 2.7.1.2 | - | -
ITP:D-glucosamine 6-phosphotransferase | ITP0 [oryzae_c] + GLUM0 [oryzae_c] + 0.01 oryzae_r0363_oryzae_c upper bound [fraction_reaction] → H+0 [oryzae_c] + IDP0 [oryzae_c] + D-Glucosamine phosphate0 [oryzae_c] | several | 2.7.1.1, 2.7.1.2 | - | -
ITP:D-glucose 6-phosphotransferase | ITP0 [oryzae_c] + alpha-D-Glucose0 [oryzae_c] + 0.01 oryzae_rxn15058_oryzae_c0_oryzae_c upper bound [fraction_reaction] → H+0 [oryzae_c] + IDP0 [oryzae_c] + alpha-D-Glucose 6-phosphate0 [oryzae_c] | several | 2.7.1.1, 2.7.1.2 | - | -
ITP:D-glucose 6-phosphotransferase | ITP0 [oryzae_c] + beta-D-Glucose0 [oryzae_c] + 0.01 oryzae_rxn15059_oryzae_c0_oryzae_c upper bound [fraction_reaction] → H+0 [oryzae_c] + IDP0 [oryzae_c] + beta-D-Glucose 6-phosphate0 [oryzae_c] | several | 2.7.1.1, 2.7.1.2 | - | -
ITP:D-fructose 6-phosphotransferase | ITP0 [oryzae_c] + D-Fructose0 [oryzae_c] + 0.01 oryzae_rxn15084_oryzae_c0_oryzae_c upper bound [fraction_reaction] → H+0 [oryzae_c] + IDP0 [oryzae_c] + beta-D-Fructose 6-phosphate0 [oryzae_c] | several | 2.7.1.1, 2.7.1.2 | - | -
ITP:D-mannose 6-phosphotransferase | ITP0 [oryzae_c] + alpha-D-Mannose0 [oryzae_c] + 0.01 oryzae_rxn15175_oryzae_c0_oryzae_c upper bound [fraction_reaction] → H+0 [oryzae_c] + IDP0 [oryzae_c] + D-mannose-6-phosphate0 [oryzae_c] | several | 2.7.1.1, 2.7.1.2 | - | -
ITP:D-mannose 6-phosphotransferase | ITP0 [oryzae_c] + beta-D-Mannose0 [oryzae_c] + 0.01 oryzae_rxn15176_oryzae_c0_oryzae_c upper bound [fraction_reaction] → H+0 [oryzae_c] + IDP0 [oryzae_c] + D-mannose-6-phosphate0 [oryzae_c] | several | 2.7.1.1, 2.7.1.2 | - | -
ITP:D-glucosamine 6-phosphotransferase | ITP0 [oryzae_c] + beta-D-Glucosamine0 [oryzae_c] + 0.01 oryzae_rxn15287_oryzae_c0_oryzae_c upper bound [fraction_reaction] → H+0 [oryzae_c] + IDP0 [oryzae_c] + D-Glucosamine phosphate0 [oryzae_c] | several | 2.7.1.1, 2.7.1.2 | - | -
ATP:D-fructose 6-phosphotransferase | ATP0 [oryzae_c] + D-Fructose0 [oryzae_c] + 0.01 oryzae_rxn00547_oryzae_c0_oryzae_c upper bound [fraction_reaction] → H+0 [oryzae_c] + ADP0 [oryzae_c] + D-fructose-6-phosphate0 [oryzae_c] | several | 2.7.1.4 | - | -
ATP:D-mannose 6-phosphotransferase | ATP0 [oryzae_c] + D-Mannose0 [oryzae_c] + 0.01 oryzae_AM6PTh_oryzae_c upper bound [fraction_reaction] → H+0 [oryzae_c] + ADP0 [oryzae_c] + D-mannose-6-phosphate0 [oryzae_c] | several | 2.7.1.7 | - | -
ATP:beta-D-glucose 6-phosphotransferase | ATP0 [oryzae_c] + beta-D-Glucose0 [oryzae_c] + 0.01 oryzae_rxn01169_oryzae_c0_oryzae_c upper bound [fraction_reaction] → H+0 [oryzae_c] + ADP0 [oryzae_c] + beta-D-Glucose 6-phosphate0 [oryzae_c] | several | 2.7.1.1, 2.7.1.2 | - | -
ATP:D-glucosamine 6-phosphotransferase | ATP0 [oryzae_c] + GLUM0 [oryzae_c] + 0.01 oryzae_HEX10_oryzae_c upper bound [fraction_reaction] → H+0 [oryzae_c] + ADP0 [oryzae_c] + D-Glucosamine phosphate0 [oryzae_c] | several | 2.7.1.1, 2.7.1.2 | - | -
ATP:D-fructose 6-phosphotransferase | ATP0 [oryzae_c] + D-Fructose0 [oryzae_c] + 0.01 oryzae_rxn15081_oryzae_c0_oryzae_c upper bound [fraction_reaction] → H+0 [oryzae_c] + ADP0 [oryzae_c] + beta-D-Fructose 6-phosphate0 [oryzae_c] | several | 2.7.1.4 | - | -
ATP:D-mannose 6-phosphotransferase | ATP0 [oryzae_c] + alpha-D-Mannose0 [oryzae_c] + 0.01 oryzae_rxn15173_oryzae_c0_oryzae_c upper bound [fraction_reaction] → H+0 [oryzae_c] + ADP0 [oryzae_c] + D-mannose-6-phosphate0 [oryzae_c] | several | 2.7.1.1, 2.7.1.2 | - | -
ATP:D-mannose 6-phosphotransferase | ATP0 [oryzae_c] + beta-D-Mannose0 [oryzae_c] + 0.01 oryzae_rxn15174_oryzae_c0_oryzae_c upper bound [fraction_reaction] → H+0 [oryzae_c] + ADP0 [oryzae_c] + D-mannose-6-phosphate0 [oryzae_c] | several | 2.7.1.1, 2.7.1.2 | - | -
ATP:alpha-D-glucose 6-phosphotransferase | ATP0 [oryzae_c] + alpha-D-Glucose0 [oryzae_c] + 0.01 oryzae_rxn15249_oryzae_c0_oryzae_c upper bound [fraction_reaction] → H+0 [oryzae_c] + ADP0 [oryzae_c] + alpha-D-Glucose 6-phosphate0 [oryzae_c] | several | 2.7.1.1, 2.7.1.2 | - | -
ATP:D-glucosamine 6-phosphotransferase | ATP0 [oryzae_c] + beta-D-Glucosamine0 [oryzae_c] + 0.01 oryzae_rxn15284_oryzae_c0_oryzae_c upper bound [fraction_reaction] → H+0 [oryzae_c] + ADP0 [oryzae_c] + D-Glucosamine phosphate0 [oryzae_c] | several | 2.7.1.1, 2.7.1.2 | - | -
ATP:D-fructose 6-phosphotransferase | ATP0 [oryzae_c] + beta-D-Fructose0 [oryzae_c] + 0.01 oryzae_rxn15435_oryzae_c0_oryzae_c upper bound [fraction_reaction] → H+0 [oryzae_c] + ADP0 [oryzae_c] + beta-D-Fructose 6-phosphate0 [oryzae_c] | several | 2.7.1.4 | - | -
2-Phospho-D-glycerate 2,3-phosphomutase | 2-Phospho-D-glycerate0 [oryzae_c] + 0.01 oryzae_PGM_oryzae_c upper bound [fraction_reaction] ⇌ 3-Phosphoglycerate0 [oryzae_c] + 0.01 oryzae_PGM_oryzae_c lower bound [fraction_reaction] | several | 5.4.2.12 | oryzae_NC_016616_1_2312312_2310723 | -
Ribulose Phosphate 3 Epimerase | L-ribulose-5-phosphate0 [oryzae_c] + 0.01 oryzae_rxn33862_oryzae_c0_oryzae_c upper bound [fraction_reaction] ⇌ L-Xylulose 5-phosphate0 [oryzae_c] + 0.01 oryzae_rxn33862_oryzae_c0_oryzae_c lower bound [fraction_reaction] | several | 5.1.3.1 | oryzae_NC_016616_1_220543_219851 | -

Genes: NC_016616_1_50827_49415, oryzae_NC_016616_1_3245257_3246423, oryzae_NC_016616_1_2471841_2473121, oryzae_NC_016616_1_124745_123468, oryzae_NC_016616_1_1660091_1660810, oryzae_NC_016616_1_1660882_1662288, oryzae_NC_016616_1_1297474_1299084, oryzae_NC_016616_1_1646902_1646237, oryzae_NC_016616_1_1626455_1625463, oryzae_NC_016616_1_1628472_1627462, oryzae_NC_016616_1_1630498_1628540, oryzae_NC_016616_1_1625374_1624199, oryzae_NC_016616_1_2312312_2310723, oryzae_NC_016616_1_220543_219851, oryzae_NC_016616_1_427752_430100